Carbon fixation in photosynthetic organisms in Lactobacillus rhamnosus (strain Lc 705)
Subsystem of Path2Models BMID000000141617, a genome-scale metabolic model of Lactobacillus rhamnosus (strain Lc 705). It holds 21 reactions and 36 genes.
The model assigns no subsystems; reactions are grouped by the KEGG pathway of their KEGG reaction, so a group may be only a fragment of its pathway. Arrows are two-way because the pipeline did not curate directions.

1. D-fructose-1,6-bisphosphate D-glyceraldehyde-3-phosphate-lyase (glycerone-phosphate-forming), EC 4.1.2.13
   D-fructofuranose 1,6-bisphosphate(4-) ⇌ D-glyceraldehyde 3-phosphate + glycerone phosphate  (intracellular)
   Genes: LC705_00182 or LC705_00390 or LC705_00403 or LC705_00412 or LC705_00449 or LC705_00517 or MetaCyc_GHIC_1688_MONOMER or MetaCyc_GHIC_1689_MONOMER or MetaCyc_GHIC_1690_MONOMER or MetaCyc_GHIC_1761_MONOMER or MetaCyc_GHIC_1938_MONOMER

2. D-glyceraldehyde-3-phosphate:NAD+ oxidoreductase (phosphorylating), EC 1.2.1.12, 1.2.1.13, 1.2.1.59
   H(+) + NADH(2-) + 3-phosphonato-D-glyceroyl phosphate(4-) ⇌ D-glyceraldehyde 3-phosphate + NAD(+) + phosphate  (intracellular)
   Genes: LC705_00986 or MetaCyc_GHIC_1752_MONOMER

3. D-glyceraldehyde-3-phosphate aldose-ketose-isomerase, EC 5.3.1.1
   glycerone phosphate ⇌ D-glyceraldehyde 3-phosphate  (intracellular)
   Genes: LC705_00988 or MetaCyc_GHIC_2707_MONOMER

4. D-Xylulose 5-phosphate D-glyceraldehyde-3-phosphate-lyase (adding phosphate; acetyl-phosphate-forming), EC 4.1.2.22, 4.1.2.9
   H2O + acetyl phosphate(2-) + D-glyceraldehyde 3-phosphate ⇌ D-xylulose 5-phosphate(2-) + phosphate  (intracellular)
   Genes: LC705_00194 or MetaCyc_GHIC_2813_MONOMER

5. D-Ribulose-5-phosphate 3-epimerase, EC 5.1.3.1
   D-xylulose 5-phosphate(2-) ⇌ D-ribulose 5-phosphate(2-)  (intracellular)
   Genes: LC705_01646 or MetaCyc_GHIC_2506_MONOMER

6. D-ribose-5-phosphate aldose-ketose-isomerase, EC 5.3.1.20, 5.3.1.6
   D-ribulose 5-phosphate(2-) ⇌ D-ribose 5-phosphate  (intracellular)
   Genes: LC705_02695 or MetaCyc_GHIC_2507_MONOMER

7. Sedoheptulose-7-phosphate:D-glyceraldehyde-3-phosphate glycolaldehyde transferase, EC 2.2.1.1
   sedoheptulose 7-phosphate(2-) + D-glyceraldehyde 3-phosphate ⇌ D-xylulose 5-phosphate(2-) + D-ribose 5-phosphate  (intracellular)

8. D-Fructose 6-phosphate:D-glyceraldehyde-3-phosphate glycolaldehyde transferase, EC 2.2.1.1
   D-xylulose 5-phosphate(2-) + D-erythrose 4-phosphate(2-) ⇌ D-glyceraldehyde 3-phosphate + beta-D-fructofuranose 6-phosphate(2-)  (intracellular)

9. D-glyceraldehyde-3-phosphate:NADP+ oxidoreductase (phosphorylating), EC 1.2.1.13, 1.2.1.59
   H(+) + 3-phosphonato-D-glyceroyl phosphate(4-) + NADPH ⇌ NADP(+) + D-glyceraldehyde 3-phosphate + phosphate  (intracellular)
   Genes: LC705_00986 or MetaCyc_GHIC_1752_MONOMER

10. (S)-malate:NADP+ oxidoreductase, EC 1.1.1.299, 1.1.1.82
   H(+) + oxaloacetate + NADPH ⇌ NADP(+) + (S)-malate  (intracellular)
   Genes: MetaCyc_GHIC_2610_MONOMER

11. (S)-malate:NAD+ oxidoreductase (decarboxylating), EC 1.1.1.38, 1.1.1.39, 1.1.1.40, 4.1.1.3
   NAD(+) + (S)-malate ⇌ NADH(2-) + CO(2) + pyruvate  (intracellular)
   Genes: LC705_00719 or LC705_02859 or MetaCyc_GHIC_2610_MONOMER

12. ATP:oxaloacetate carboxy-lyase (transphosphorylating;phosphoenolpyruvate-forming), EC 4.1.1.49
   CO(2) + ADP + phosphoenolpyruvate ⇌ ATP + oxaloacetate  (intracellular)
   Genes: LC705_01857 or MetaCyc_GHIC_2258_MONOMER

13. phosphate:oxaloacetate carboxy-lyase (adding phosphate;phosphoenolpyruvate-forming), EC 4.1.1.31
   H(+) + oxaloacetate + phosphate ⇌ CO(2) + H2O + phosphoenolpyruvate  (intracellular)
   Genes: LC705_01857

14. (S)-Malate:NADP+ oxidoreductase(oxaloacetate-decarboxylating), EC 1.1.1.38, 1.1.1.39, 1.1.1.40, 4.1.1.3
   CO(2) + pyruvate + NADPH ⇌ NADP(+) + (S)-malate  (intracellular)
   Genes: MetaCyc_GHIC_2610_MONOMER

15. (S)-malate:NAD+ oxidoreductase, EC 1.1.1.299, 1.1.1.37, 1.1.1.38
   H(+) + NADH(2-) + oxaloacetate ⇌ NAD(+) + (S)-malate  (intracellular)
   Genes: MetaCyc_GHIC_1997_MONOMER

16. ATP:pyruvate,phosphate phosphotransferase, EC 2.7.9.1
   pyruvate + ATP + phosphate ⇌ H(+) + diphosphate(3-) + AMP + phosphoenolpyruvate  (intracellular)
   Genes: LC705_02343 or MetaCyc_GHIC_2333_MONOMER

17. L-Aspartate:2-oxoglutarate aminotransferase, EC 2.6.1.1
   oxaloacetate + L-glutamate ⇌ 2-oxoglutarate + L-aspartate(1-)  (intracellular)
   Genes: MetaCyc_GHIC_1448_MONOMER

18. L-Alanine:2-oxoglutarate aminotransferase, EC 2.6.1.2
   pyruvate + L-glutamate ⇌ 2-oxoglutarate + L-alanine zwitterion  (intracellular)
   Genes: MetaCyc_GHIC_1448_MONOMER

19. D-Fructose-1,6-bisphosphate 1-phosphohydrolase, EC 3.1.3.11
   H2O + D-fructofuranose 1,6-bisphosphate(4-) ⇌ beta-D-fructofuranose 6-phosphate(2-) + phosphate  (intracellular)
   Genes: LC705_02031 or LC705_01389 or MetaCyc_GHIC_1693_MONOMER or MetaCyc_GHIC_2670_MONOMER

20. Sedoheptulose 1,7-bisphosphate D-glyceraldehyde-3-phosphate-lyase, EC 4.1.2.-, 4.1.2.13
   D-erythrose 4-phosphate(2-) + glycerone phosphate ⇌ sedoheptulose 1,7-bisphosphate(4-)  (intracellular)
   Genes: LC705_00182 or LC705_00390 or LC705_00403 or LC705_00412 or LC705_00449 or LC705_00517

21. ATP:3-phospho-D-glycerate 1-phosphotransferase, EC 2.7.2.3
   3-phosphonato-D-glyceroyl phosphate(4-) + ADP ⇌ 3-phospho-D-glycerate + ATP  (intracellular)
   Genes: LC705_00987 or MetaCyc_GHIC_2294_MONOMER